Path2Models BMID000000141706: Fatty acid biosynthesis
Organism: Midichloria mitochondrii (strain IricVA)
42 reactions and 6 genes.
The model assigns no subsystems; reactions are grouped by the KEGG pathway of their KEGG reaction, so a group may be only a fragment of its pathway. Arrows are two-way because the pipeline did not curate directions.

1. R07765, EC 1.3.1.93
   H(+) + NADH(2-) + (2E)-Octadecenoyl-[acp] <=> Octadecanoyl-[acyl-carrier protein] + NAD(+)  (intracellular)
   Genes: midi_00384

2. Acyl-[acyl-carrier-protein],hydrogen-donor:oxygen oxidoreductase, EC 1.14.19.2
   Oleoyl-[acyl-carrier protein] + 2 H2O + an oxidized electron acceptor <=> Octadecanoyl-[acyl-carrier protein] + AH2 + dioxygen  (intracellular)
   Genes: midi_00402

3. Hexadecanoyl-[acyl-carrier protein]:malonyl-CoA C-acyltransferase(decarboxylating, oxoacyl- and enoyl-reducing), EC 1.3.1.9, 2.3.1.86
   H(+) + NADH(2-) + trans-Hexadec-2-enoyl-[acp] <=> NAD(+) + palmitoyl-[acyl-carrier protein]  (intracellular)
   Genes: midi_00384

4. R07762, EC 2.3.1.179, 2.3.1.199, 2.3.1.41
   CO(2) + 3-Oxostearoyl-[acp] + holo-[acyl-carrier protein] <=> carboxyacetyl-[acyl-carrier protein] + palmitoyl-[acyl-carrier protein]  (intracellular)
   Genes: midi_01096

5. Hexadecanoyl-[acyl-carrier protein:malonyl-CoA C-acyltransferase(decarboxylating, oxoacyl- and enoyl-reducing and thioester-hydrolysing), EC 1.3.1.10, 2.3.1.85
   H(+) + trans-Hexadec-2-enoyl-[acp] + NADPH <=> NADP(+) + palmitoyl-[acyl-carrier protein]  (intracellular)
   Genes: midi_00384

6. R07763, EC 1.1.1.100
   H(+) + 3-Oxostearoyl-[acp] + NADPH <=> 3-Hydroxyoctadecanoyl-[acp] + NADP(+)  (intracellular)
   Genes: midi_01201

7. R07764, EC 4.2.1.134
   H2O + (2E)-Octadecenoyl-[acp] <=> 3-Hydroxyoctadecanoyl-[acp]  (intracellular)
   Genes: midi_00975

8. (3R)-3-Hydroxypalmitoyl-[acyl-carrier-protein]:NADP+ oxidoreductase, EC 1.1.1.100, 2.3.1.85, 2.3.1.86
   H(+) + 3-oxopalmitoyl-[acyl-carrier protein] + NADPH <=> (3R)-3-Hydroxypalmitoyl-[acyl-carrier protein] + NADP(+)  (intracellular)
   Genes: midi_01201

9. (3R)-3-Hydroxypalmitoyl-[acyl-carrier-protein] hydro-lyase, EC 2.3.1.85, 2.3.1.86, 4.2.1.59, 4.2.1.61
   H2O + trans-Hexadec-2-enoyl-[acp] <=> (3R)-3-Hydroxypalmitoyl-[acyl-carrier protein]  (intracellular)
   Genes: midi_00975

10. (3R)-3-Hydroxytetradecanoyl-[acyl-carrier-protein]:NADP+ oxidoreductase, EC 1.1.1.100, 2.3.1.85, 2.3.1.86
   H(+) + 3-Oxotetradecanoyl-[acp] + NADPH <=> (3R)-3-Hydroxytetradecanoyl-[acyl-carrier protein] + NADP(+)  (intracellular)
   Genes: midi_01201

11. (3R)-3-Hydroxypalmitoyl-[acyl-carrier-protein] hydro-lyase, EC 2.3.1.85, 2.3.1.86, 4.2.1.59, 4.2.1.61
   H2O + trans-Tetradec-2-enoyl-[acp] <=> (3R)-3-Hydroxytetradecanoyl-[acyl-carrier protein]  (intracellular)
   Genes: midi_00975

12. (3R)-3-Hydroxydodecanoyl-[acyl-carrier-protein]:NADP+ oxidoreductase, EC 1.1.1.100, 2.3.1.85, 2.3.1.86
   H(+) + 3-Oxododecanoyl-[acp] + NADPH <=> (R)-3-Hydroxydodecanoyl-[acp] + NADP(+)  (intracellular)
   Genes: midi_01201

13. (3R)-3-Hydroxybutanoyl-[acyl-carrier-protein] hydro-lyase, EC 2.3.1.85, 2.3.1.86, 4.2.1.58, 4.2.1.59, 4.2.1.60, 4.2.1.61
   H2O + trans-Dodec-2-enoyl-[acp] <=> (R)-3-Hydroxydodecanoyl-[acp]  (intracellular)
   Genes: midi_00975

14. (3R)-3-Hydroxydecanoyl-[acyl-carrier-protein]:NADP+ oxidoreductase, EC 1.1.1.100, 2.3.1.85, 2.3.1.86
   H(+) + 3-Oxodecanoyl-[acp] + NADPH <=> (3R)-3-Hydroxydecanoyl-[acyl-carrier protein] + NADP(+)  (intracellular)
   Genes: midi_01201

15. (3R)-3-Hydroxybutanoyl-[acyl-carrier-protein] hydro-lyase, EC 2.3.1.85, 2.3.1.86, 4.2.1.58, 4.2.1.59, 4.2.1.60, 4.2.1.61
   H2O + trans-Dec-2-enoyl-[acp] <=> (3R)-3-Hydroxydecanoyl-[acyl-carrier protein]  (intracellular)
   Genes: midi_00975

16. (3R)-3-Hydroxyoctanoyl-[acyl-carrier-protein]:NADP+ oxidoreductase, EC 1.1.1.100, 2.3.1.85, 2.3.1.86
   H(+) + 3-Oxooctanoyl-[acp] + NADPH <=> (3R)-3-Hydroxyoctanoyl-[acyl-carrier protein] + NADP(+)  (intracellular)
   Genes: midi_01201

17. (3R)-3-Hydroxybutanoyl-[acyl-carrier-protein] hydro-lyase, EC 2.3.1.85, 2.3.1.86, 4.2.1.58, 4.2.1.59, 4.2.1.61
   H2O + trans-Oct-2-enoyl-[acp] <=> (3R)-3-Hydroxyoctanoyl-[acyl-carrier protein]  (intracellular)
   Genes: midi_00975

18. (3R)-3-Hydroxyhexanoyl-[acyl-carrier-protein]:NADP+ oxidoreductase, EC 1.1.1.100, 2.3.1.85, 2.3.1.86
   H(+) + 3-Oxohexanoyl-[acp] + NADPH <=> (R)-3-Hydroxyhexanoyl-[acp] + NADP(+)  (intracellular)
   Genes: midi_01201

19. (3R)-3-Hydroxybutanoyl-[acyl-carrier-protein] hydro-lyase, EC 2.3.1.85, 2.3.1.86, 4.2.1.58, 4.2.1.59
   H2O + trans-Hex-2-enoyl-[acp] <=> (R)-3-Hydroxyhexanoyl-[acp]  (intracellular)
   Genes: midi_00975

20. (3R)-3-Hydroxybutanoyl-[acyl-carrier protein]:NADP+ oxidoreductase, EC 1.1.1.100, 2.3.1.85, 2.3.1.86
   H(+) + acetoacetyl-[acyl-carrier protein] + NADPH <=> NADP(+) + (3R)-3-Hydroxybutanoyl-[acyl-carrier protein]  (intracellular)
   Genes: midi_01201

21. (3R)-3-Hydroxybutanoyl-[acyl-carrier-protein] hydro-lyase, EC 4.2.1.58, 4.2.1.59
   H2O + But-2-enoyl-[acyl-carrier protein] <=> (3R)-3-Hydroxybutanoyl-[acyl-carrier protein]  (intracellular)
   Genes: midi_00975

22. Tetradecanoyl-[acyl-carrier protein]:malonyl-CoA C-acyltransferase(decarboxylating, oxoacyl- and enoyl-reducing and thioester-hydrolysing), EC 1.3.1.10, 2.3.1.85
   H(+) + trans-Tetradec-2-enoyl-[acp] + NADPH <=> NADP(+) + myristoyl-[acyl-carrier protein]  (intracellular)
   Genes: midi_00384

23. Tetradecanoyl-[acyl-carrier protein]:malonyl-[acyl-carrier-protein] C-acyltransferase (decarboxylating), EC 2.3.1.179, 2.3.1.180, 2.3.1.41, 2.3.1.85, 2.3.1.86
   CO(2) + 3-oxopalmitoyl-[acyl-carrier protein] + holo-[acyl-carrier protein] <=> carboxyacetyl-[acyl-carrier protein] + myristoyl-[acyl-carrier protein]  (intracellular)
   Genes: midi_01096

24. Acyl-[acyl-carrier-protein]:malonyl-[acyl-carrier-protein] C-acyltransferase (decarboxylating), EC 2.3.1.179, 2.3.1.180, 2.3.1.41, 2.3.1.85, 2.3.1.86
   acetyl-[acyl-carrier protein] + carboxyacetyl-[acyl-carrier protein] <=> acetoacetyl-[acyl-carrier protein] + CO(2) + holo-[acyl-carrier protein]  (intracellular)
   Genes: midi_00231 or midi_01096

25. acetyl-CoA:[acyl-carrier-protein] S-acetyltransferase, EC 2.3.1.179, 2.3.1.180, 2.3.1.38, 2.3.1.41, 2.3.1.85, 2.3.1.86
   CoA + acetyl-[acyl-carrier protein] <=> acetyl-CoA(4-) + holo-[acyl-carrier protein]  (intracellular)
   Genes: midi_00231

26. dodecanoyl-[acyl-carrier-protein]:malonyl-[acyl-carrier-protein] C-acyltransferase (decarboxylating), EC 2.3.1.179, 2.3.1.180, 2.3.1.41, 2.3.1.85, 2.3.1.86
   CO(2) + 3-Oxotetradecanoyl-[acp] + holo-[acyl-carrier protein] <=> carboxyacetyl-[acyl-carrier protein] + a dodecanoyl-[acp]  (intracellular)
   Genes: midi_01096

27. Dodecanoyl-[acyl-carrier protein]:malonyl-CoA C-acyltransferase(decarboxylating, oxoacyl- and enoyl-reducing), EC 1.3.1.9, 2.3.1.86
   H(+) + NADH(2-) + trans-Dodec-2-enoyl-[acp] <=> a dodecanoyl-[acp] + NAD(+)  (intracellular)
   Genes: midi_00384

28. Dodecanoyl-[acyl-carrier protein]: malonyl-CoA C-acyltransferase(decarboxylating, oxoacyl- and enoyl-reducing and thioester-hydrolysing), EC 1.3.1.10, 2.3.1.85
   H(+) + trans-Dodec-2-enoyl-[acp] + NADPH <=> NADP(+) + a dodecanoyl-[acp]  (intracellular)
   Genes: midi_00384

29. Dodecanoyl-[acyl-carrier-protein] hydrolase, EC 3.1.2.14, 3.1.2.21
   H2O + a dodecanoyl-[acp] <=> H(+) + laurate + holo-[acyl-carrier protein]  (intracellular)

30. Decanoyl-[acyl-carrier protein]:malonyl-[acyl-carrier-protein] C-acyltransferase (decarboxylating), EC 2.3.1.179, 2.3.1.180, 2.3.1.41, 2.3.1.85, 2.3.1.86
   CO(2) + 3-Oxododecanoyl-[acp] + holo-[acyl-carrier protein] <=> decanoyl-[acyl-carrier protein] + carboxyacetyl-[acyl-carrier protein]  (intracellular)
   Genes: midi_01096

31. Decanoyl-[acyl-carrier protein]:malonyl-CoA C-acyltransferase(decarboxylating, oxoacyl- and enoyl-reducing), EC 1.3.1.9, 2.3.1.86
   H(+) + NADH(2-) + trans-Dec-2-enoyl-[acp] <=> decanoyl-[acyl-carrier protein] + NAD(+)  (intracellular)
   Genes: midi_00384

32. Decanoyl-[acyl-carrier protein]:malonyl-CoA C-acyltransferase(decarboxylating, oxoacyl- and enoyl-reducing and thioester-hydrolysing), EC 1.3.1.10, 2.3.1.85
   H(+) + trans-Dec-2-enoyl-[acp] + NADPH <=> decanoyl-[acyl-carrier protein] + NADP(+)  (intracellular)
   Genes: midi_00384

33. Octanoyl-[acyl-carrier protein]:malonyl-CoA C-acyltransferase(decarboxylating, oxoacyl- and enoyl-reducing and thioester-hydrolysing), EC 1.3.1.10, 2.3.1.85
   H(+) + trans-Oct-2-enoyl-[acp] + NADPH <=> NADP(+) + octanoyl-[acyl-carrier protein]  (intracellular)
   Genes: midi_00384

34. Hexanoyl-[acyl-carrier protein]:oxoacyl- and enoyl-reducing and thioester-hydrolysing), EC 1.3.1.10, 2.3.1.85
   H(+) + trans-Hex-2-enoyl-[acp] + NADPH <=> Hexanoyl-[acp] + NADP(+)  (intracellular)
   Genes: midi_00384

35. hexanoyl-[acyl-carrier protein]:malonyl-[acyl-carrier-protein] C-acyltransferase (decarboxylating), EC 2.3.1.179, 2.3.1.180, 2.3.1.41, 2.3.1.85, 2.3.1.86
   CO(2) + 3-Oxooctanoyl-[acp] + holo-[acyl-carrier protein] <=> carboxyacetyl-[acyl-carrier protein] + Hexanoyl-[acp]  (intracellular)
   Genes: midi_01096

36. Hexanoyl-[acyl-carrier protein]:malonyl-CoA C-acyltransferase(decarboxylating, oxoacyl- and enoyl-reducing), EC 1.3.1.9, 2.3.1.86
   H(+) + NADH(2-) + trans-Hex-2-enoyl-[acp] <=> Hexanoyl-[acp] + NAD(+)  (intracellular)
   Genes: midi_00384

37. Tetradecanoyl-[acyl-carrier protein]:malonyl-CoA C-acyltransferase(decarboxylating, oxoacyl- and enoyl-reducing), EC 1.3.1.9, 2.3.1.86
   H(+) + NADH(2-) + trans-Tetradec-2-enoyl-[acp] <=> myristoyl-[acyl-carrier protein] + NAD(+)  (intracellular)
   Genes: midi_00384

38. Octanoyl-[acyl-carrier protein]:malonyl-CoA C-acyltransferase(decarboxylating, oxoacyl- and enoyl-reducing), EC 1.3.1.9, 2.3.1.86
   H(+) + NADH(2-) + trans-Oct-2-enoyl-[acp] <=> NAD(+) + octanoyl-[acyl-carrier protein]  (intracellular)
   Genes: midi_00384

39. Butyryl-[acyl-carrier protein]:malonyl-CoA C-acyltransferase(decarboxylating, oxoacyl- and enoyl-reducing), EC 1.3.1.9, 2.3.1.86
   H(+) + NADH(2-) + But-2-enoyl-[acyl-carrier protein] <=> Butyryl-[acp] + NAD(+)  (intracellular)
   Genes: midi_00384

40. butyryl-[acyl-carrier protein]:malonyl-[acyl-carrier-protein] C-acyltransferase (decarboxylating), EC 2.3.1.179, 2.3.1.180, 2.3.1.41, 2.3.1.85, 2.3.1.86
   CO(2) + 3-Oxohexanoyl-[acp] + holo-[acyl-carrier protein] <=> carboxyacetyl-[acyl-carrier protein] + Butyryl-[acp]  (intracellular)
   Genes: midi_01096

41. Butyryl-[acyl-carrier protein]:malonyl-CoA C-acyltransferase(decarboxylating, oxoacyl- and enoyl-reducing and thioester-hydrolysing), EC 1.3.1.10
   H(+) + But-2-enoyl-[acyl-carrier protein] + NADPH <=> Butyryl-[acp] + NADP(+)  (intracellular)
   Genes: midi_00384

42. Octanoyl-[acyl-carrier protein]:malonyl-[acyl-carrier-protein] C-acyltransferase (decarboxylating), EC 2.3.1.179, 2.3.1.180, 2.3.1.41, 2.3.1.85, 2.3.1.86
   CO(2) + 3-Oxodecanoyl-[acp] + holo-[acyl-carrier protein] <=> carboxyacetyl-[acyl-carrier protein] + octanoyl-[acyl-carrier protein]  (intracellular)
   Genes: midi_01096

Genes: midi_00384, midi_00975, midi_01096, midi_01201, midi_00231, midi_00402